A KEGG organism pathway
Organism: Winmispira thermophila DSM 6578 (Prokaryotes > Bacteria > Spirochaetota > Winmispira)
Projected from a reference pathway through KEGG orthologs, so not all of it need apply to this organism.

[Reaction sequence 1]
1. alpha-D-Glucose => alpha-D-Glucose 6-phosphate. ATP + alpha-D-Glucose <=> ADP + alpha-D-Glucose 6-phosphate (R01786, EC 2.7.1.2). Catalysed by glucokinase: Spith_0651.
2. alpha-D-Glucose 6-phosphate <=> D-Glucose 1-phosphate. D-Glucose 1-phosphate <=> alpha-D-Glucose 6-phosphate (R00959, EC 5.4.2.2). Catalysed by phosphoglucomutase: Spith_1237.
3. D-Glucose 1-phosphate <=> UDP-glucose. UTP + D-Glucose 1-phosphate <=> Diphosphate + UDP-glucose (R00289, EC 2.7.7.9). Catalysed by UTP--glucose-1-phosphate uridylyltransferase: Spith_0089.

[Reaction sequence 2]
1. alpha-D-Galactose => alpha-D-Galactose 1-phosphate. ATP + alpha-D-Galactose <=> ADP + alpha-D-Galactose 1-phosphate (R01092, EC 2.7.1.6). Catalysed by galactokinase: Spith_0363, Spith_0890.
2. alpha-D-Galactose 1-phosphate <=> UDP-alpha-D-galactose. UDP-glucose + alpha-D-Galactose 1-phosphate <=> D-Glucose 1-phosphate + UDP-alpha-D-galactose (R00955, EC 2.7.7.12). Catalysed by UDPglucose--hexose-1-phosphate uridylyltransferase: Spith_0362.

[Reaction sequence 3]
1. UDP-glucose => UDP-glucuronate. UDP-glucose + H2O + 2 NAD+ <=> UDP-glucuronate + 2 NADH + 2 H+ (R00286, EC 1.1.1.22). Catalysed by UDPglucose 6-dehydrogenase: Spith_0011.
2. UDP-glucuronate <=> UDP-D-galacturonate (R01385, EC 5.1.3.6). Catalysed by UDP-glucuronate 4-epimerase: Spith_0050.

[Reaction sequence 4 (genes listed for only part of it)]
1. D-Fructose 6-phosphate => D-Glucosamine 6-phosphate. L-Glutamine + D-Fructose 6-phosphate <=> L-Glutamate + D-Glucosamine 6-phosphate (R00768, EC 2.6.1.16). Catalysed by glutamine---fructose-6-phosphate transaminase (isomerizing): Spith_0173, Spith_0240.
2. D-Glucosamine 6-phosphate <=> alpha-D-Glucosamine 1-phosphate. Reaction R02060. No gene is listed for this step.
3. alpha-D-Glucosamine 1-phosphate => N-Acetyl-alpha-D-glucosamine 1-phosphate. Reaction R05332. No gene is listed for this step.
4. N-Acetyl-alpha-D-glucosamine 1-phosphate => UDP-N-acetyl-alpha-D-glucosamine. Reaction R00416. No gene is listed for this step.
5. UDP-N-acetyl-alpha-D-glucosamine => UDP-N-acetyl-3-(1-carboxyvinyl)-D-glucosamine. Phosphoenolpyruvate + UDP-N-acetyl-alpha-D-glucosamine <=> UDP-N-acetyl-3-(1-carboxyvinyl)-D-glucosamine + Orthophosphate (R00660, EC 2.5.1.7). Catalysed by UDP-N-acetylglucosamine 1-carboxyvinyltransferase: Spith_0051.
6. UDP-N-acetyl-3-(1-carboxyvinyl)-D-glucosamine => UDP-N-acetylmuramate. UDP-N-acetylmuramate + NAD+ <=> UDP-N-acetyl-3-(1-carboxyvinyl)-D-glucosamine + NADH + H+ (R03191, EC 1.3.1.98). Catalysed by UDP-N-acetylmuramate dehydrogenase: Spith_1868. Alternatively: UDP-N-acetylmuramate + NADP+ <=> UDP-N-acetyl-3-(1-carboxyvinyl)-D-glucosamine + NADPH + H+ (R03192, EC 1.3.1.98). Catalysed by UDP-N-acetylmuramate dehydrogenase: Spith_1868.

[Reaction sequence 5 (genes listed for only part of it)]
1. D-Fructose 6-phosphate <=> D-Mannose 6-phosphate. D-Mannose 6-phosphate <=> D-Fructose 6-phosphate (R00772, EC 5.3.1.8). Catalysed by mannose-6-phosphate isomerase: Spith_1819; mannose-1-phosphate guanylyltransferase / mannose-6-phosphate isomerase: Spith_0163.
2. D-Mannose 6-phosphate <=> D-Mannose 1-phosphate. Reaction R01818. No gene is listed for this step.
3. D-Mannose 1-phosphate <=> GDP-mannose. GTP + D-Mannose 1-phosphate <=> Diphosphate + GDP-mannose (R00885, EC 2.7.7.13). Catalysed by mannose-1-phosphate guanylyltransferase / mannose-6-phosphate isomerase: Spith_0163.

[Further reactions]
  UDP-glucose <=> UDP-alpha-D-galactose (R00291, EC 5.1.3.2). Catalysed by UDP-glucose 4-epimerase: Spith_0358.
  Chitobiose => N-Acetyl-D-glucosamine. Chitobiose + H2O <=> 2 N-Acetyl-D-glucosamine (R00022, EC 3.2.1.52). Catalysed by beta-N-acetylhexosaminidase: Spith_0768, Spith_1407; hexosaminidase: Spith_0246.
  alpha-D-Glucose 6-phosphate <=> beta-D-Fructose 6-phosphate (R02740, EC 5.3.1.9). Catalysed by glucose-6-phosphate isomerase: Spith_2057.
  alpha-D-Glucose 6-phosphate <=> D-Fructose 6-phosphate (R13199, EC 5.3.1.9). Catalysed by glucose-6-phosphate isomerase: Spith_2057.
  D-Glucose 1-phosphate <=> ADP-glucose. ATP + D-Glucose 1-phosphate <=> Diphosphate + ADP-glucose (R00948, EC 2.7.7.27). Catalysed by glucose-1-phosphate adenylyltransferase: Spith_1410.
  1,4-beta-D-Xylan => D-Xylose. D-Xylose + 1,4-beta-D-Xylan <=> 1,4-beta-D-Xylan + H2O (R01433, EC 3.2.1.37). Catalysed by xylan 1,4-beta-xylosidase: Spith_1893.
  Arabinan => L-Arabinose. Arabinan + H2O <=> Arabinan + L-Arabinose (R01762, EC 3.2.1.55). Catalysed by alpha-L-arabinofuranosidase: Spith_0748, Spith_0749.
  D-Fructose => D-Fructose 6-phosphate. ATP + D-Fructose <=> ADP + D-Fructose 6-phosphate (R00760, EC 2.7.1.4). Catalysed by fructokinase: Spith_0421, Spith_0479.

This pathway is Amino sugar and nucleotide sugar metabolism - Winmispira thermophila DSM 6578.
KEGG pathway stq00520
Class: Metabolism > Glycan biosynthesis and metabolism

[Modules complete in this genome]
  UDP-Glc biosynthesis, Glc => UDP-Glc (M00549)
  UDP-Gal biosynthesis, Gal => UDP-Gal (M00554)
  UDP-GlcA/GalA biosynthesis, UDP-Glc => UDP-GlcA => UDP-GalA (M00999)
